D-Glutamine and D-glutamate metabolism in Clostridium botulinum A str. ATCC 3502
Subsystem of Path2Models BMID000000141940, a genome-scale metabolic model of Clostridium botulinum A str. ATCC 3502. It holds 7 reactions and 19 genes.
The model assigns no subsystems; reactions are grouped by the KEGG pathway of their KEGG reaction, so a group may be only a fragment of its pathway. Arrows are two-way because the pipeline did not curate directions.

1. L-Glutamine amidohydrolase (MNXR32746_i), EC 1.4.1.13, 1.4.7.1, 3.5.1.2, 3.5.1.38, 4.3.3.6, 6.3.5.4, 6.3.5.5
   H2O + L-glutamine zwitterion <=> NH4(+) + L-glutamate  (intracellular)
   Genes: glsA [CBO2808] or CBO_RS17720 [CBO3563] or MetaCyc_GJ72_2791_MONOMER or MetaCyc_GJ72_2887_MONOMER or MetaCyc_GJ72_1700_MONOMER or MetaCyc_GJ72_2808_MONOMER or MetaCyc_GJ72_2895_MONOMER

2. L-glutamate:NAD+ oxidoreductase (deaminating) (MNXR32818_i), EC 1.4.1.2, 1.4.1.3, 1.4.1.4
   H2O + NAD(+) + L-glutamate <=> H(+) + NADH(2-) + NH4(+) + 2-oxoglutarate  (intracellular)
   Genes: gluD [CBO1811] or CBO_RS05195 [CBO1014] or gltA [CBO1645] or CBO_RS08835 [CBO1804] or CBO_RS11720 [CBO2399] or gltA [CBO3304] or MetaCyc_GJ72_1871_MONOMER

3. L-Glutamate:NADP+ oxidoreductase (deaminating) (MNXR33333_i), EC 1.4.1.13, 1.4.1.2, 1.4.1.3, 1.4.1.4
   H2O + NADP(+) + L-glutamate <=> H(+) + NH4(+) + 2-oxoglutarate + NADPH  (intracellular)
   Genes: CBO_RS05195 [CBO1014] or gltA [CBO1645] or CBO_RS08835 [CBO1804] or gluD [CBO1811] or CBO_RS11720 [CBO2399] or gltA [CBO3304] or MetaCyc_GJ72_1700_MONOMER

4. D-Glutamine amidohydrolase (MNXR6613_i), EC 3.5.1.2, 3.5.1.35, 3.5.1.38
   NH4(+) + D-glutamate <=> D-glutamine + H2O  (intracellular)
   Genes: glsA [CBO2808]

5. glutamate racemase (MNXR31606_i), EC 5.1.1.3
   L-glutamate <=> D-glutamate  (intracellular)
   Genes: murI [CBO3562] or MetaCyc_GJ72_3712_MONOMER

6. UDP-N-acetylmuramoyl-L-alanine:D-glutamate ligase(ADP-forming) (MNXR5205_i), EC 6.3.2.9
   H(+) + ADP + phosphate + UDP-N-acetylmuramoyl-L-alanyl-D-glutamate(4-) <=> UDP-N-acetylmuramoyl-L-alaninate(3-) + ATP + D-glutamate  (intracellular)
   Genes: murD [CBO3516] or MetaCyc_GJ72_3663_MONOMER

7. UDP-N-acetylmuramate:L-alanine ligase (ADP-forming) (MNXR55986_i), EC 6.3.2.8
   H(+) + UDP-N-acetylmuramoyl-L-alaninate(3-) + ADP + phosphate <=> ATP + L-alanine zwitterion + UDP-N-acetyl-alpha-D-muramate  (intracellular)
   Genes: murC [CBO3548] or MetaCyc_GJ72_3697_MONOMER